One subsystem of 41276.4 (emmamglass/ProbioticsAndWomensHealth), a genome-scale metabolic model of Brevundimonas vesicularis: 6 reactions and 1 gene.
The model file names no subsystems; reactions are grouped by the subsystem or pathway that their identifiers have in BiGG, VMH, KEGG or MetaCyc, so a group may be only a fragment of its pathway.
Gene identifiers with a prefix, such as bvc:CEP68_12255, appear to be sequence matches in KEGG and can belong to other species.

- 2-(2'-Methylthio)ethylmalate <-> 3-(2'-Methylthio)ethylmalate in the cytosol. 2-(2'-methylthio)ethylmalate hydroxymutase (EC 5.4.4.-), encoded by bvc:CEP68_12255.
- 2-(7'-Methylthio)heptylmalate <-> 3-(7'-Methylthio)heptylmalate in the cytosol. 2-(3'-methylthio)heptylmalate hydroxymutase (EC 5.4.4.-), encoded by bvc:CEP68_12255.
- 2-(4'-Methylthio)butylmalate <-> 3-(4'-Methylthio)butylmalate in the cytosol. 2-(3'-methylthio)butylmalate hydroxymutase (EC 5.4.4.-), encoded by bvc:CEP68_12255.
- 2-(5'-Methylthio)pentylmalate <-> 3-(5'-Methylthio)pentylmalate in the cytosol. 2-(3'-methylthio)pentylmalate hydroxymutase (EC 5.4.4.-), encoded by bvc:CEP68_12255.
- 2-(6'-Methylthio)hexylmalate <-> 3-(6'-Methylthio)hexylmalate in the cytosol. 2-(3'-methylthio)hexylmalate hydroxymutase (EC 5.4.4.-), encoded by bvc:CEP68_12255.
- 2-(3'-Methylthio)propylmalate <-> 3-(3'-Methylthio)propylmalate in the cytosol. 2-(3'-methylthio)propylmalate hydroxymutase (EC 5.4.4.-), encoded by bvc:CEP68_12255.

Subsystem: Glucosinolate biosynthesis